Pathway: Biosynthesis of cofactors - Salvelinus fontinalis (brook trout)
KEGG pathway sfon01240
Organism: Salvelinus fontinalis (brook trout) (Eukaryotes > Animals > Fishes > other Teleostei)
The steps and any description are KEGG's general ones. This genome's genes are matched to them by orthology.
Class: Pathway map

Heme biosynthesis, animals and fungi, glycine => heme (module M00868, complete in this genome):
1) Glycine => 5-Aminolevulinate. Succinyl-CoA + Glycine <=> 5-Aminolevulinate + CoA + CO2 (R00830, EC 2.3.1.37). Catalysed by 5-aminolevulinate synthase: 129815800, alas2 (129830225), 129851340, 129861003.
2) 5-Aminolevulinate => Porphobilinogen. 2 5-Aminolevulinate <=> Porphobilinogen + 2 H2O (R00036, EC 4.2.1.24). Catalysed by porphobilinogen synthase: 129818427, 129863912.
3) Porphobilinogen => Hydroxymethylbilane. 4 Porphobilinogen + H2O <=> Hydroxymethylbilane + 4 Ammonia (R00084, EC 2.5.1.61). Catalysed by hydroxymethylbilane synthase: 129821812, 129832419, hmbsa (129868739).
4) Hydroxymethylbilane => Uroporphyrinogen III. Hydroxymethylbilane <=> Uroporphyrinogen III + H2O (R03165, EC 4.2.1.75). Catalysed by uroporphyrinogen-III synthase: 129842527, 129845948.
5) Uroporphyrinogen III => Coproporphyrinogen III. Uroporphyrinogen III <=> Coproporphyrinogen III + 4 CO2 (R03197, EC 4.1.1.37). Catalysed by uroporphyrinogen decarboxylase: 129814093, 129824044.
6) Coproporphyrinogen III => Protoporphyrinogen IX. Coproporphyrinogen III + Oxygen <=> Protoporphyrinogen IX + 2 CO2 + 2 H2O (R03220, EC 1.3.3.3). Catalysed by coproporphyrinogen III oxidase: 129811054, 129867420.
7) Protoporphyrinogen IX => Protoporphyrin. Protoporphyrinogen IX + 3 Oxygen <=> Protoporphyrin + 3 Hydrogen peroxide (R03222, EC 1.3.3.4). Catalysed by protoporphyrinogen/coproporphyrinogen III oxidase: 129837533, 129857309.
8) Protoporphyrin => Heme. Protoporphyrin + Fe2+ <=> Heme + 2 H+ (R00310, EC 4.98.1.1). Catalysed by protoporphyrin/coproporphyrin ferrochelatase: fech (129818042).

NAD biosynthesis, tryptophan => quinolinate => NAD (module M00912, complete in this genome):
1) L-Tryptophan => L-Formylkynurenine. L-Tryptophan + Oxygen <=> L-Formylkynurenine (R00678, EC 1.13.11.11, 1.13.11.52). Catalysed by tryptophan 2,3-dioxygenase: 129827968, tdo2a (129858259); indoleamine 2,3-dioxygenase: 129826281, 129836379, 129853542.
2) L-Formylkynurenine => L-Kynurenine. L-Formylkynurenine + H2O <=> Formate + L-Kynurenine (R01959, EC 3.5.1.9). Catalysed by arylformamidase: 129851227, 129851237.
3) L-Kynurenine => 3-Hydroxy-L-kynurenine. L-Kynurenine + Oxygen + NADPH + H+ <=> 3-Hydroxy-L-kynurenine + NADP+ + H2O (R01960, EC 1.14.13.9). Catalysed by kynurenine 3-monooxygenase: 129836140, 129853248.
4) 3-Hydroxy-L-kynurenine => 3-Hydroxyanthranilate. 3-Hydroxy-L-kynurenine + H2O <=> 3-Hydroxyanthranilate + L-Alanine (R02668, EC 3.7.1.3). Catalysed by kynureninase: 129840289, 129859546.
5) 3-Hydroxyanthranilate => 2-Amino-3-carboxymuconate semialdehyde. 3-Hydroxyanthranilate + Oxygen <=> 2-Amino-3-carboxymuconate semialdehyde (R02665, EC 1.13.11.6). Catalysed by 3-hydroxyanthranilate 3,4-dioxygenase: haao (129852846).
6) 2-Amino-3-carboxymuconate semialdehyde => Quinolinate. Quinolinate + H2O <=> 2-Amino-3-carboxymuconate semialdehyde (R04293). Non-enzymatic.
7) Quinolinate => Nicotinate D-ribonucleotide. Nicotinate D-ribonucleotide + Diphosphate + CO2 <=> Quinolinate + 5-Phospho-alpha-D-ribose 1-diphosphate (R03348, EC 2.4.2.19). Catalysed by nicotinate-nucleotide pyrophosphorylase (carboxylating): 129839440.
8) Nicotinate D-ribonucleotide => Deamino-NAD+. ATP + Nicotinate D-ribonucleotide <=> Diphosphate + Deamino-NAD+ (R03005, EC 2.7.7.1, 2.7.7.18). Catalysed by nicotinamide mononucleotide adenylyltransferase: 129814128, 129823875, 129824003, nmnat1 (129830126).
9) Deamino-NAD+ => NAD+. ATP + Deamino-NAD+ + L-Glutamine + H2O <=> AMP + Diphosphate + NAD+ + L-Glutamate (R00257, EC 6.3.5.1). Catalysed by NAD+ synthase (glutamine-hydrolysing): nadsyn1 (129834367).

Ubiquinone biosynthesis, eukaryotes, 4-hydroxybenzoate + polyprenyl-PP => ubiquinone (module M00128, complete in this genome):
1) 4-Hydroxybenzoate + all-trans-Polyprenyl diphosphate => 4-Hydroxy-3-polyprenylbenzoate. all-trans-Polyprenyl diphosphate + 4-Hydroxybenzoate <=> 4-Hydroxy-3-polyprenylbenzoate + Diphosphate (R05000, EC 2.5.1.39). Catalysed by 4-hydroxybenzoate polyprenyltransferase: coq2 (129826090).
2) 4-Hydroxy-3-polyprenylbenzoate => 3,4-Dihydroxy-5-polyprenylbenzoate. 4-Hydroxy-3-polyprenylbenzoate + 2 Reduced [2Fe-2S] ferredoxin + Oxygen + 2 H+ <=> 3,4-Dihydroxy-5-polyprenylbenzoate + 2 Oxidized [2Fe-2S] ferredoxin + H2O (R08770, EC 1.14.15.45). Catalysed by 4-hydroxy-3-polyprenylbenzoate 5-hydroxylase / 2-methoxy-6-polyprenylphenol 4-hydroxylase: coq6 (129812913).
3) 3,4-Dihydroxy-5-polyprenylbenzoate => 3-Methoxy-4-hydroxy-5-polyprenylbenzoate. 3,4-Dihydroxy-5-polyprenylbenzoate + S-Adenosyl-L-methionine <=> 3-Methoxy-4-hydroxy-5-polyprenylbenzoate + S-Adenosyl-L-homocysteine (R08771, EC 2.1.1.114). Catalysed by polyprenyldihydroxybenzoate methyltransferase / 3-demethylubiquinol 3-O-methyltransferase: 129837312, 129857796.
4) 3-Methoxy-4-hydroxy-5-polyprenylbenzoate => 2-Polyprenyl-6-methoxyphenol. 3-Methoxy-4-hydroxy-5-polyprenylbenzoate <=> 2-Polyprenyl-6-methoxyphenol + CO2 (R08772, EC 4.1.1.130). Catalysed by 4-hydroxy-3-methoxy-5-polyprenylbenzoate decarboxylase: coq4 (129818433).
5) 2-Polyprenyl-6-methoxyphenol => 2-Methoxy-6-all-trans-polyprenyl-1,4-benzoquinol. 2-Polyprenyl-6-methoxyphenol + 2 Reduced [2Fe-2S] ferredoxin + Oxygen + 2 H+ <=> 2-Methoxy-6-all-trans-polyprenyl-1,4-benzoquinol + 2 Oxidized [2Fe-2S] ferredoxin + H2O (R13426, EC 1.14.15.46). Catalysed by 4-hydroxy-3-polyprenylbenzoate 5-hydroxylase / 2-methoxy-6-polyprenylphenol 4-hydroxylase: coq6.
6) 2-Methoxy-6-all-trans-polyprenyl-1,4-benzoquinol => 5-Methoxy-2-methyl-3-(all-trans-polyprenyl)benzene-1,4-diol. S-Adenosyl-L-methionine + 2-Methoxy-6-all-trans-polyprenyl-1,4-benzoquinol <=> S-Adenosyl-L-homocysteine + 5-Methoxy-2-methyl-3-(all-trans-polyprenyl)benzene-1,4-diol (R09737, EC 2.1.1.201). Catalysed by 2-methoxy-6-polyprenyl-1,4-benzoquinol methylase: coq5 (129853902).
7) 5-Methoxy-2-methyl-3-(all-trans-polyprenyl)benzene-1,4-diol => 2-Polyprenyl-3-methyl-6-methoxy-1,4-benzoquinone. Reaction R13456. No gene is listed for this step.
8) 2-Polyprenyl-3-methyl-6-methoxy-1,4-benzoquinone => 2-Polyprenyl-3-methyl-5-hydroxy-6-methoxy-1,4-benzoquinone. 2-Polyprenyl-3-methyl-6-methoxy-1,4-benzoquinone + NADH + Oxygen <=> 2-Polyprenyl-3-methyl-5-hydroxy-6-methoxy-1,4-benzoquinone + NAD+ + H2O (R13408, EC 1.14.13.253). Catalysed by 3-demethoxyubiquinone 3-hydroxylase (NADH): coq7 (129839296).
9) 2-Polyprenyl-3-methyl-5-hydroxy-6-methoxy-1,4-benzoquinone => Ubiquinone. 2-Polyprenyl-3-methyl-5-hydroxy-6-methoxy-1,4-benzoquinone + S-Adenosyl-L-methionine <=> Ubiquinone + S-Adenosyl-L-homocysteine (R08781, EC 2.1.1.64). Catalysed by polyprenyldihydroxybenzoate methyltransferase / 3-demethylubiquinol 3-O-methyltransferase: 129837312, 129857796.

Adenine ribonucleotide biosynthesis, IMP => ADP,ATP (module M00049, complete in this genome):
1) IMP => N6-(1,2-Dicarboxyethyl)-AMP. GTP + IMP + L-Aspartate <=> GDP + Orthophosphate + N6-(1,2-Dicarboxyethyl)-AMP (R01135, EC 6.3.4.4). Catalysed by adenylosuccinate synthase: 129811611, 129812836, 129817388, 129825193, 129828813, 129863284, 129863947, 129868915.
2) N6-(1,2-Dicarboxyethyl)-AMP => AMP. N6-(1,2-Dicarboxyethyl)-AMP <=> Fumarate + AMP (R01083, EC 4.3.2.2). Catalysed by adenylosuccinate lyase: 129822458, 129832857.
3) AMP => ADP. ATP + AMP <=> 2 ADP (R00127, EC 2.7.4.3). Catalysed by adenylate kinase: ak4 (129810751), ak7b (129812052), ak7a (129817761), 129818470, 129819679, ak5 (129823578), 129831301, ak8 (129853965), 129855520, 129864118; adenylate kinase: ak6 (129826613); adenylate/nucleoside-diphosphate kinase: ak9 (129825307). Alternatively: Nucleoside triphosphate + AMP <=> NDP + ADP (R00333, EC 2.7.4.10). Catalysed by nucleoside-triphosphate--adenylate kinase: 129810887, 129818856.
4) ADP => ATP. ATP + NDP <=> ADP + Nucleoside triphosphate (R00331, EC 2.7.4.6). Catalysed by nucleoside-diphosphate kinase: 129819465, nme4 (129823058), 129823082, nme6 (129825590), 129828953, nme2a (129829061), 129832935, 129851148, nme7 (129867611); adenylate/nucleoside-diphosphate kinase: ak9.

Pyrimidine ribonucleotide biosynthesis, UMP => UDP/UTP,CDP/CTP (module M00052, complete in this genome):
1) UMP <=> UDP. ATP + UMP <=> ADP + UDP (R00158, EC 2.7.4.14). Catalysed by UMP-CMP kinase: cmpk1 (129814202), 129823785; UMP-CMP kinase 2, mitochondrial: cmpk2 (129812605).
2) UDP <=> UTP. ATP + UDP <=> ADP + UTP (R00156, EC 2.7.4.6). Catalysed by nucleoside-diphosphate kinase: 129819465, nme4, 129823082, nme6, 129828953, nme2a, 129832935, 129851148, nme7; adenylate/nucleoside-diphosphate kinase: ak9.
3) UTP => CTP. ATP + UTP + Ammonia <=> ADP + Orthophosphate + CTP (R00571, EC 6.3.4.2). Catalysed by CTP synthase: 129831043, 129837407. Alternatively: ATP + UTP + L-Glutamine + H2O <=> ADP + Orthophosphate + CTP + L-Glutamate (R00573, EC 6.3.4.2). Catalysed by CTP synthase: 129831043, 129837407.
4) CTP <=> CDP. ATP + CDP <=> ADP + CTP (R00570, EC 2.7.4.6). Catalysed by nucleoside-diphosphate kinase: 129819465, nme4, 129823082, nme6, 129828953, nme2a, 129832935, 129851148, nme7; adenylate/nucleoside-diphosphate kinase: ak9.

C1-unit interconversion, eukaryotes (module M00141, complete in this genome):
1) Tetrahydrofolate => 5,10-Methylenetetrahydrofolate. 5,10-Methylenetetrahydrofolate + Glycine + H2O <=> Tetrahydrofolate + L-Serine (R00945, EC 2.1.2.1). Catalysed by glycine hydroxymethyltransferase: 129844835, shmt2 (129851496).
2) 5,10-Methylenetetrahydrofolate <=> 5,10-Methenyltetrahydrofolate. 5,10-Methylenetetrahydrofolate + NADP+ <=> 5,10-Methenyltetrahydrofolate + NADPH (R01220, EC 1.5.1.5). Catalysed by methylenetetrahydrofolate dehydrogenase (NADP+) / methenyltetrahydrofolate cyclohydrolase / formyltetrahydrofolate synthetase: mthfd1b (129811588), 129824888. Alternatively: 5,10-Methylenetetrahydrofolate + NAD+ <=> 5,10-Methenyltetrahydrofolate + NADH (R01218, EC 1.5.1.15). Catalysed by methylenetetrahydrofolate dehydrogenase(NAD+) / 5,10-methenyltetrahydrofolate cyclohydrolase: mthfd2 (129826360), mthfd2l (129826769), 129853614.
3) 5,10-Methenyltetrahydrofolate <=> 10-Formyltetrahydrofolate. 5,10-Methenyltetrahydrofolate + H2O <=> 10-Formyltetrahydrofolate + H+ (R01655, EC 3.5.4.9). Catalysed by methylenetetrahydrofolate dehydrogenase (NADP+) / methenyltetrahydrofolate cyclohydrolase / formyltetrahydrofolate synthetase: mthfd1b, 129824888; methylenetetrahydrofolate dehydrogenase(NAD+) / 5,10-methenyltetrahydrofolate cyclohydrolase: mthfd2, mthfd2l, 129853614.
4) 10-Formyltetrahydrofolate => Tetrahydrofolate. Tetrahydrofolate + Formate + ATP <=> ADP + Orthophosphate + 10-Formyltetrahydrofolate (R00943, EC 6.3.4.3). Catalysed by methylenetetrahydrofolate dehydrogenase (NADP+) / methenyltetrahydrofolate cyclohydrolase / formyltetrahydrofolate synthetase: mthfd1b, 129824888; monofunctional C1-tetrahydrofolate synthase, mitochondrial: mthfd1l (129825283).

Coenzyme A biosynthesis, pantothenate => CoA (module M00120, complete in this genome):
1) Pantothenate => D-4'-Phosphopantothenate. ATP + Pantothenate <=> ADP + D-4'-Phosphopantothenate (R03018, EC 2.7.1.33). Catalysed by type II pantothenate kinase: pank1a (129814191), 129828567, 129829133, pank1b (129829881).
2) D-4'-Phosphopantothenate => (R)-4'-Phosphopantothenoyl-L-cysteine. ATP + D-4'-Phosphopantothenate + L-Cysteine <=> AMP + Diphosphate + (R)-4'-Phosphopantothenoyl-L-cysteine (R04230, EC 6.3.2.51). Catalysed by phosphopantothenate---cysteine ligase (ATP): ppcs (129814976).
3) (R)-4'-Phosphopantothenoyl-L-cysteine => Pantetheine 4'-phosphate. (R)-4'-Phosphopantothenoyl-L-cysteine <=> Pantetheine 4'-phosphate + CO2 (R03269, EC 4.1.1.36). Catalysed by phosphopantothenoylcysteine decarboxylase: ppcdc (129841828).
4) Pantetheine 4'-phosphate => Dephospho-CoA. ATP + Pantetheine 4'-phosphate <=> Diphosphate + Dephospho-CoA (R03035, EC 2.7.7.3). Catalysed by phosphopantetheine adenylyltransferase / dephospho-CoA kinase: coasy (129855140).
5) Dephospho-CoA => CoA. ATP + Dephospho-CoA <=> ADP + CoA (R00130, EC 2.7.1.24). Catalysed by dephospho-CoA kinase: dcakd (129855104); phosphopantetheine adenylyltransferase / dephospho-CoA kinase: coasy.

Molybdenum cofactor biosynthesis, GTP => molybdenum cofactor (module M00880, complete in this genome):
1) GTP => (8S)-3',8-Cyclo-7,8-dihydroguanosine 5'-triphosphate. GTP + S-Adenosyl-L-methionine + Reduced acceptor <=> (8S)-3',8-Cyclo-7,8-dihydroguanosine 5'-triphosphate + 5'-Deoxyadenosine + L-Methionine + Acceptor (R09394, EC 4.1.99.22). Catalysed by GTP 3',8-cyclase / cyclic pyranopterin monophosphate synthase: 129812558, mocs1 (129834310).
2) (8S)-3',8-Cyclo-7,8-dihydroguanosine 5'-triphosphate => Precursor Z. (8S)-3',8-Cyclo-7,8-dihydroguanosine 5'-triphosphate + H2O <=> Precursor Z + Diphosphate (R11372, EC 4.6.1.17). Catalysed by GTP 3',8-cyclase / cyclic pyranopterin monophosphate synthase: 129812558, mocs1.
3) Precursor Z => Molybdopterin. Precursor Z + 2 Thiocarboxy-[sulfur-carrier protein] <=> Molybdopterin + 2 Sulfur-carrier protein (R09395, EC 2.8.1.12). Catalysed by molybdopterin synthase catalytic subunit: 129818823.
4) Molybdopterin => Adenylated molybdopterin. ATP + Molybdopterin <=> Diphosphate + Adenylated molybdopterin (R09726, EC 2.7.7.75). Catalysed by gephyrin: 129812062, 129812827, 129825462.
5) Adenylated molybdopterin => Molybdoenzyme molybdenum cofactor. Adenylated molybdopterin + Molybdate <=> Molybdoenzyme molybdenum cofactor + AMP + H2O (R09735, EC 2.10.1.1). Catalysed by gephyrin: 129812062, 129812827, 129825462.

Lipoic acid biosynthesis, eukaryotes, octanoyl-ACP => dihydrolipoyl-H (module M00882, complete in this genome):
1) Octanoyl-[acp] => [Glycine cleavage system H]-N6-octanoyl-L-lysine. Octanoyl-[acp] + Glycine cleavage system H <=> [Glycine cleavage system H]-N6-octanoyl-L-lysine + Acyl-carrier protein (R12428, EC 2.3.1.181). Catalysed by lipoyl(octanoyl) transferase 2: 129821768.
2) [Glycine cleavage system H]-N6-octanoyl-L-lysine => Dihydrolipoylprotein. [Glycine cleavage system H]-N6-octanoyl-L-lysine + [Fe-S] cluster scaffold protein carrying a [4Fe-4S]2+ cluster + 2 S-Adenosyl-L-methionine + 2 Reduced [2Fe-2S] ferredoxin + 8 H+ <=> Dihydrolipoylprotein + [Fe-S] cluster scaffold protein + 2 Hydrogen sulfide + 4 Fe2+ + 2 L-Methionine + 2 5'-Deoxyadenosine + 2 Oxidized [2Fe-2S] ferredoxin (R12424, EC 2.8.1.8). Catalysed by lipoyl synthase: 129843303, lias (129843305).

Ascorbate biosynthesis, animals, glucose-1P => ascorbate (module M00129, partly present):
1) D-Glucose 1-phosphate => UDP-glucose. UTP + D-Glucose 1-phosphate <=> Diphosphate + UDP-glucose (R00289, EC 2.7.7.9). Catalysed by UTP--glucose-1-phosphate uridylyltransferase: 129838540, 129839454, 129864879.
2) UDP-glucose => UDP-glucuronate. UDP-glucose + H2O + 2 NAD+ <=> UDP-glucuronate + 2 NADH + 2 H+ (R00286, EC 1.1.1.22). Catalysed by UDPglucose 6-dehydrogenase: 129843295, 129863368, 129869035.
3) UDP-glucuronate => beta-D-Glucuronoside. UDP-glucuronate + ROH <=> UDP + beta-D-Glucuronoside (R01383, EC 2.4.1.17). Catalysed by glucuronosyltransferase: 129810517, 129816122, 129816312, 129816420, 129823582, 129826104, 129834428, 129834431, 129834979, ugt5g1 (129835323), 129852736, 129853295, 129853296, 129854289, 129854292, 129855075, 129859408, 129860916, 129861903, ugt5g2 (129863277), 129865830, 129866949, 129867887, 129867888.
4) beta-D-Glucuronoside => D-Glucuronate. H2O + beta-D-Glucuronoside <=> D-Glucuronate + Alcohol (R01478, EC 3.2.1.31). Catalysed by beta-glucuronidase: 129822208, 129867999.
5) D-Glucuronate => L-Gulonate. L-Gulonate + NADP+ <=> D-Glucuronate + NADPH + H+ (R01481, EC 1.1.1.2). Catalysed by alcohol dehydrogenase (NADP+): 129810785, 129826440, 129855499.
6) L-Gulonate => L-Gulono-1,4-lactone. L-Gulono-1,4-lactone + H2O <=> L-Gulonate (R02933, EC 3.1.1.17). Catalysed by gluconolactonase: 129842925, 129842929.
7) L-Gulono-1,4-lactone => Ascorbate. Reaction R03184 then R00647 or R10053. No gene is listed for this step.

De novo pyrimidine biosynthesis, glutamine (+ PRPP) => UMP (module M00051, partly present):
1) L-Glutamine => Carbamoyl phosphate. 2 ATP + L-Glutamine + HCO3- + H2O <=> 2 ADP + Orthophosphate + L-Glutamate + Carbamoyl phosphate (R00575, EC 6.3.5.5). Catalysed by carbamoyl-phosphate synthase / aspartate carbamoyltransferase / dihydroorotase: 129817429, 129825153.
2) Carbamoyl phosphate => N-Carbamoyl-L-aspartate. Carbamoyl phosphate + L-Aspartate <=> Orthophosphate + N-Carbamoyl-L-aspartate (R01397, EC 2.1.3.2). Catalysed by carbamoyl-phosphate synthase / aspartate carbamoyltransferase / dihydroorotase: 129817429, 129825153.
3) N-Carbamoyl-L-aspartate => (S)-Dihydroorotate. (S)-Dihydroorotate + H2O <=> N-Carbamoyl-L-aspartate (R01993, EC 3.5.2.3). Catalysed by carbamoyl-phosphate synthase / aspartate carbamoyltransferase / dihydroorotase: 129817429, 129825153.
4) (S)-Dihydroorotate => Orotate. (S)-Dihydroorotate + Quinone <=> Orotate + Hydroquinone (R01868, EC 1.3.5.2). Catalysed by dihydroorotate dehydrogenase: 129834395, 129854323.
5) Orotate + 5-Phospho-alpha-D-ribose 1-diphosphate => Orotidine 5'-phosphate. Orotidine 5'-phosphate + Diphosphate <=> Orotate + 5-Phospho-alpha-D-ribose 1-diphosphate (R01870, EC 2.4.2.10). Catalysed by uridine monophosphate synthetase: 129816353, 129821343.
6) Orotidine 5'-phosphate => UMP. Orotidine 5'-phosphate <=> UMP + CO2 (R00965, EC 4.1.1.23). Catalysed by uridine monophosphate synthetase: 129816353, 129821343.

Heme biosynthesis, bacteria, glutamyl-tRNA => coproporphyrin III => heme (module M00926, partly present):
1) L-Glutamyl-tRNA(Glu) => (S)-4-Amino-5-oxopentanoate. Reaction R04109. No gene is listed for this step.
2) (S)-4-Amino-5-oxopentanoate => 5-Aminolevulinate. Reaction R02272. No gene is listed for this step.
3) 5-Aminolevulinate => Porphobilinogen. Reaction R00036 (129818427, 129863912), as in step 2 of module M00868.
4) Porphobilinogen => Hydroxymethylbilane. Reaction R00084 (129821812, 129832419, hmbsa), as in step 3 of module M00868.
5) Hydroxymethylbilane => Uroporphyrinogen III. Reaction R03165 (129842527, 129845948), as in step 4 of module M00868.
6) Uroporphyrinogen III => Coproporphyrinogen III. Reaction R03197 (129814093, 129824044), as in step 5 of module M00868.
7) Coproporphyrinogen III => Coproporphyrin III. Coproporphyrinogen III + 3 Oxygen <=> Coproporphyrin III + 3 Hydrogen peroxide (R04178, EC 1.3.3.15). Catalysed by protoporphyrinogen/coproporphyrinogen III oxidase: 129837533, 129857309.
8) Coproporphyrin III => Fe-coproporphyrin III. Fe-coproporphyrin III + 2 H+ <=> Coproporphyrin III + Fe2+ (R11329, EC 4.99.1.9). Catalysed by protoporphyrin/coproporphyrin ferrochelatase: fech.
9) Fe-coproporphyrin III => Heme. Reaction R11522. No gene is listed for this step.

NAD biosynthesis, aspartate => quinolinate => NAD (module M00115, partly present):
1) L-Aspartate => Iminoaspartate. L-Aspartate + NAD+ <=> Iminoaspartate + NADH + H+ (R07410, EC 1.4.1.21). Catalysed by aspartate dehydrogenase: 129834015, 129834032. Alternatively: L-Aspartate + NADP+ <=> Iminoaspartate + NADPH + H+ (R07407, EC 1.4.1.21). Catalysed by aspartate dehydrogenase: 129834015, 129834032.
2) Iminoaspartate => Quinolinate. Reaction R04292. No gene is listed for this step.
3) Quinolinate => Nicotinate D-ribonucleotide. Reaction R03348 (129839440), as in step 7 of module M00912.
4) Nicotinate D-ribonucleotide => Deamino-NAD+. Reaction R03005 (129814128, 129823875, 129824003, nmnat1), as in step 8 of module M00912.
5) Deamino-NAD+ => NAD+. Reaction R00257 (nadsyn1), as in step 9 of module M00912.

Glutathione biosynthesis, glutamate => glutathione (module M00118, partly present):
1) L-Glutamate => gamma-L-Glutamyl-L-cysteine. ATP + L-Glutamate + L-Cysteine <=> ADP + Orthophosphate + gamma-L-Glutamyl-L-cysteine (R00894, EC 6.3.2.2). Catalysed by glutamate---cysteine ligase catalytic subunit: gclc (129828701), 129860055.
2) gamma-L-Glutamyl-L-cysteine => Glutathione. ATP + gamma-L-Glutamyl-L-cysteine + Glycine <=> ADP + Orthophosphate + Glutathione (R00497, EC 6.3.2.3). Catalysed by glutathione synthase: gss (129830095).

Further reactions:
  L-Glutamate => L-Glutamyl-tRNA(Glu). tRNA(Glu) + L-Glutamate + ATP <=> L-Glutamyl-tRNA(Glu) + Diphosphate + AMP (R05578, EC 6.1.1.17). Catalysed by glutamyl-tRNA synthetase: ears2 (129839316); bifunctional glutamyl/prolyl-tRNA synthetase: 129812555, 129834316.
  Malonyl-[acp] methyl ester => 3-Ketoglutaryl-[acp] methyl ester. Malonyl-[acp] methyl ester + Malonyl-[acyl-carrier protein] <=> 3-Ketoglutaryl-[acp] methyl ester + CO2 + Acyl-carrier protein (R10115, EC 2.3.1.179). Catalysed by 3-oxoacyl-[acyl-carrier-protein] synthase II: oxsm (129820065).
  Glutaryl-[acp] methyl ester => 3-Ketopimeloyl-[acp] methyl ester. Glutaryl-[acp] methyl ester + Malonyl-[acyl-carrier protein] <=> 3-Ketopimeloyl-[acp] methyl ester + CO2 + Acyl-carrier protein (R10119, EC 2.3.1.179). Catalysed by 3-oxoacyl-[acyl-carrier-protein] synthase II: oxsm.
  Riboflavin => FMN. ATP + Riboflavin <=> ADP + FMN (R00549, EC 2.7.1.26). Catalysed by riboflavin kinase: 129826037, rfk (129853217).
  FMN => FAD. ATP + FMN <=> Diphosphate + FAD (R00161, EC 2.7.7.2). Catalysed by FAD synthetase: 129857094, 129857098.
  Cob(II)yrinate a,c diamide => Adenosyl cobyrinate a,c diamide. 2 ATP + 2 Cob(II)yrinate a,c diamide + [Reduced NADPH---hemoprotein reductase] <=> 2 Triphosphate + 2 Adenosyl cobyrinate a,c diamide + [Oxidized NADPH---hemoprotein reductase] (R12184, EC 2.5.1.17). Catalysed by cob(I)alamin adenosyltransferase: mmab (129826014).
  D-Fructose 6-phosphate => D-Mannose 6-phosphate. D-Mannose 6-phosphate <=> D-Fructose 6-phosphate (R00772, EC 5.3.1.8). Catalysed by mannose-6-phosphate isomerase: mpi (129862807).
  D-Mannose 6-phosphate <=> D-Mannose 1-phosphate (R01818, EC 5.4.2.8). Catalysed by phosphomannomutase: 129827318, pmm2 (129856051).
  D-Mannose 1-phosphate => GDP-mannose. GTP + D-Mannose 1-phosphate <=> Diphosphate + GDP-mannose (R00885, EC 2.7.7.13). Catalysed by mannose-1-phosphate guanylyltransferase: gmppb (129815779), 129816359, gmppaa (129821352).
  Dihydropteroate => Dihydrofolate. ATP + Dihydropteroate + L-Glutamate <=> ADP + Orthophosphate + Dihydrofolate (R02237, EC 6.3.2.17). Catalysed by folylpolyglutamate synthase: 129818935, 129826117.
  Dihydrofolate <=> Tetrahydrofolate. Tetrahydrofolate + NAD+ <=> Dihydrofolate + NADH + H+ (R00936, EC 1.5.1.3). Catalysed by dihydrofolate reductase: 129866856.
  Dihydrofolate <=> Tetrahydrofolate. Tetrahydrofolate + NADP+ <=> Dihydrofolate + NADPH + H+ (R00939, EC 1.5.1.3). Catalysed by dihydrofolate reductase: 129866856.
  2-Oxo-3-hydroxy-4-phosphobutanoate <=> O-Phospho-4-hydroxy-L-threonine. O-Phospho-4-hydroxy-L-threonine + 2-Oxoglutarate <=> 2-Oxo-3-hydroxy-4-phosphobutanoate + L-Glutamate (R05085, EC 2.6.1.52). Catalysed by phosphoserine aminotransferase: psat1 (129855565).
  Pyridoxine phosphate => Pyridoxal phosphate. Pyridoxine phosphate + Oxygen <=> Hydrogen peroxide + Pyridoxal phosphate (R00278, EC 1.4.3.5). Catalysed by pyridoxamine 5'-phosphate oxidase: 129829235, 129844797.
  Thiamin monophosphate => Thiamine. Thiamin monophosphate + H2O <=> Thiamine + Orthophosphate (R02135, EC 3.1.3.1). Catalysed by alkaline phosphatase: 129815159, 129850187, 129850197, alp3 (129866091), alpi.1 (129867505), alpi.2 (129867507).
  Thiamine => Thiamin diphosphate. ATP + Thiamine <=> AMP + Thiamin diphosphate (R00619, EC 2.7.6.2). Catalysed by thiamine pyrophosphokinase: tpk1 (129822981).
  L-Valine <=> 3-Methyl-2-oxobutanoic acid. L-Valine + 2-Oxoglutarate <=> 3-Methyl-2-oxobutanoic acid + L-Glutamate (R01214, EC 2.6.1.42). Catalysed by branched-chain amino acid aminotransferase: 129825142, 129833457, bcat1 (129838488).
  3-Aminopropanal => beta-Alanine. 3-Aminopropanal + NAD+ + H2O <=> beta-Alanine + NADH + H+ (R00904, EC 1.2.1.3). Catalysed by aldehyde dehydrogenase (NAD+): 129822398, 129822399, aldh16a1 (129823531), 129827587, 129831638, 129837367, 129857315, aldh3a2b (129868800).
  [Lipoyl-carrier protein E2]-N6-octanoyl-L-lysine => Enzyme N6-(dihydrolipoyl)lysine. [Lipoyl-carrier protein E2]-N6-octanoyl-L-lysine + [Fe-S] cluster scaffold protein carrying a [4Fe-4S]2+ cluster + 2 S-Adenosyl-L-methionine + 2 Reduced [2Fe-2S] ferredoxin + 8 H+ <=> Enzyme N6-(dihydrolipoyl)lysine + [Fe-S] cluster scaffold protein + 2 Hydrogen sulfide + 4 Fe2+ + 2 L-Methionine + 2 5'-Deoxyadenosine + 2 Oxidized [2Fe-2S] ferredoxin (R12423, EC 2.8.1.8). Catalysed by lipoyl synthase: 129843303, lias.
  7,8-Dihydroneopterin 3'-triphosphate => 7,8-Dihydroneopterin. 7,8-Dihydroneopterin 3'-triphosphate + 3 H2O <=> 7,8-Dihydroneopterin + 3 Orthophosphate (R04620, EC 3.1.3.1). Catalysed by alkaline phosphatase: 129815159, 129850187, 129850197, alp3, alpi.1, alpi.2.
  Phylloquinol => Vitamin K1 epoxide. Gla protein + Vitamin K1 epoxide + H2O <=> Gla protein precursor + Phylloquinol + CO2 + Oxygen (R05144, EC 4.1.1.90). Catalysed by vitamin K-dependent gamma-carboxylase: 129864033.
  Vitamin K1 epoxide => Phylloquinone. Phylloquinone + Oxidized dithiothreitol + H2O <=> Vitamin K1 epoxide + Dithiothreitol (R03511, EC 1.17.4.4). Catalysed by vitamin-K-epoxide reductase (warfarin-sensitive): 129822215, vkorc1 (129836397), 129868000.
  Phylloquinone => Phylloquinol. Phylloquinone + NADH + H+ <=> Phylloquinol + NAD+ (R03816, EC 1.6.5.2). Catalysed by NAD(P)H dehydrogenase (quinone): 129834147, 129846239.
  Heme => Heme O. Heme + H2O + trans,trans-Farnesyl diphosphate <=> Heme O + Diphosphate (R07411, EC 2.5.1.141). Catalysed by heme o synthase: cox10 (129828872).
  Heme O => Heme A. Heme O + H2O + 2 Acceptor <=> Heme A + 2 Reduced acceptor (R07412, EC 1.17.99.9). Catalysed by heme a synthase: cox15 (129853649).
  GTP => 7,8-Dihydroneopterin 3'-triphosphate. GTP + H2O <=> 7,8-Dihydroneopterin 3'-triphosphate + Formate (R00424, EC 3.5.4.16). Catalysed by GTP cyclohydrolase IA: 129812006, 129812525, 129829100, 129852964.
  7,8-Dihydroneopterin 3'-triphosphate => 6-Pyruvoyltetrahydropterin. 7,8-Dihydroneopterin 3'-triphosphate <=> 6-Pyruvoyltetrahydropterin + Triphosphate (R04286, EC 4.2.3.12). Catalysed by 6-pyruvoyltetrahydropterin/6-carboxytetrahydropterin synthase: pts (129829019).
  6-Pyruvoyltetrahydropterin => Tetrahydrobiopterin. Tetrahydrobiopterin + 2 NADP+ <=> 6-Pyruvoyltetrahydropterin + 2 NADPH + 2 H+ (R08208, EC 1.1.1.153). Catalysed by sepiapterin reductase: 129864102.
  Menaquinol => 2,3-Epoxymenaquinone. 2,3-Epoxymenaquinone + Gla protein + H2O <=> Menaquinol + Gla protein precursor + CO2 + Oxygen (R09991, EC 4.1.1.90). Catalysed by vitamin K-dependent gamma-carboxylase: 129864033.
  2,3-Epoxymenaquinone => Menaquinone. 2,3-Epoxymenaquinone + Dithiothreitol <=> Menaquinone + Oxidized dithiothreitol + H2O (R09992, EC 1.17.4.4). Catalysed by vitamin-K-epoxide reductase (warfarin-sensitive): 129822215, vkorc1, 129868000.
  Menaquinone => Menaquinol. Menaquinone + H+ + NADH <=> Menaquinol + NAD+ (R02964, EC 1.6.5.2). Catalysed by NAD(P)H dehydrogenase (quinone): 129834147, 129846239.
  NAD+ => NADP+. ATP + NAD+ <=> ADP + NADP+ (R00104, EC 2.7.1.23). Catalysed by NAD+ kinase: nadkb (129813589), nadk2 (129818666), nadka (129860876).
  Dihydrofolate <=> Folate. Dihydrofolate + NAD+ <=> Folate + NADH + H+ (R02235, EC 1.5.1.3). Catalysed by dihydrofolate reductase: 129866856.
  Folate => Tetrahydrofolate. Tetrahydrofolate + 2 NAD+ <=> Folate + 2 NADH + 2 H+ (R00937, EC 1.5.1.3). Catalysed by dihydrofolate reductase: 129866856.
  Tetrahydrofolate <=> THF-L-glutamate. ATP + Tetrahydrofolate + L-Glutamate <=> ADP + Orthophosphate + THF-L-glutamate (R00942, EC 6.3.2.17). Catalysed by folylpolyglutamate synthase: 129818935, 129826117.
  Folate => Tetrahydrofolate. Tetrahydrofolate + 2 NADP+ <=> Folate + 2 NADPH + 2 H+ (R00940, EC 1.5.1.3). Catalysed by dihydrofolate reductase: 129866856.
  Dihydrofolate <=> Folate. Dihydrofolate + NADP+ <=> Folate + NADPH + H+ (R02236, EC 1.5.1.3). Catalysed by dihydrofolate reductase: 129866856.
  Enzyme N6-(dihydrolipoyl)lysine <=> Enzyme N6-(lipoyl)lysine. Enzyme N6-(dihydrolipoyl)lysine + NAD+ <=> Enzyme N6-(lipoyl)lysine + NADH + H+ (R07618, EC 1.8.1.4). Catalysed by dihydrolipoyl dehydrogenase: dldh (129855079), 129862714.
  beta-Carotene => Retinal. beta-Carotene + Oxygen <=> 2 Retinal (R00032, EC 1.13.11.63). Catalysed by beta-carotene 15,15'-dioxygenase: 129834452, 129854283, 129854284.
  Pyridoxal <=> Pyridoxal phosphate. Pyridoxal phosphate + H2O <=> Pyridoxal + Orthophosphate (R00173, EC 3.1.3.74). Catalysed by pyridoxal phosphatase: pdxp (129819081), 129826455; pyridoxal phosphate phosphatase PHOSPHO2: phospho2 (129845814).
  Pyridoxal <=> Pyridoxal phosphate. ATP + Pyridoxal <=> ADP + Pyridoxal phosphate (R00174, EC 2.7.1.35). Catalysed by pyridoxine kinase: 129816679, 129821212, pdxkb (129840244), 129859529.
  L-Methionine => S-Adenosyl-L-methionine. Orthophosphate + Diphosphate + S-Adenosyl-L-methionine <=> ATP + L-Methionine + H2O (R00177, EC 2.5.1.6). Catalysed by S-adenosylmethionine synthetase: mat2al (129811932), 129818566, 129826366, 129836523, 129853619, 129856968, 129859515, 129864028, mat2b (129867929).
  Nicotinate => Nicotinate D-ribonucleotide. Nicotinate D-ribonucleotide + Diphosphate + ADP + Orthophosphate <=> Nicotinate + 5-Phospho-alpha-D-ribose 1-diphosphate + ATP + H2O + H+ (R01724, EC 6.3.4.21). Catalysed by nicotinate phosphoribosyltransferase: naprt (129869520).
  Cob(I)alamin => Cobamide coenzyme. ATP + Cob(I)alamin <=> Triphosphate + Cobamide coenzyme (R01492, EC 2.5.1.17). Catalysed by cob(I)alamin adenosyltransferase: mmab.
  Pyridoxine <=> Pyridoxine phosphate. ATP + Pyridoxine <=> ADP + Pyridoxine phosphate (R01909, EC 2.7.1.35). Catalysed by pyridoxine kinase: 129816679, 129821212, pdxkb, 129859529.
  Pyridoxine <=> Pyridoxine phosphate. Pyridoxine + Orthophosphate <=> Pyridoxine phosphate + H2O (R01911, EC 3.1.3.74). Catalysed by pyridoxal phosphatase: pdxp, 129826455; pyridoxal phosphate phosphatase PHOSPHO2: phospho2.
  Retinol <=> Retinal. Retinol + NAD+ <=> Retinal + NADH + H+ (R02124, EC 1.1.1.105). Catalysed by all-trans-retinol dehydrogenase (NAD+): 129814240, si:dkey-221h15.4 (129817426), 129823940, sdr16c5b (129859315).
  3-(4-Hydroxyphenyl)pyruvate => Homogentisate. 3-(4-Hydroxyphenyl)pyruvate + Oxygen <=> Homogentisate + CO2 (R02521, EC 1.13.11.27). Catalysed by 4-hydroxyphenylpyruvate dioxygenase: 129826205, 129853350, hpda (129867997).
  L-Cysteine => [Enzyme]-S-sulfanylcysteine. [Enzyme]-cysteine + L-Cysteine <=> [Enzyme]-S-sulfanylcysteine + L-Alanine (R07460, EC 2.8.1.7). Catalysed by cysteine desulfurase: nfs1 (129814804).
  Retinol <=> Retinal. Retinol + NADP+ <=> Retinal + NADPH + H+ (R08379, EC 1.1.1.300). Catalysed by short-chain dehydrogenase/reductase 3: 129815164, 129830276, 129850105, 129860949; retinol dehydrogenase 12: 129811277, 129813277, 129814591, 129819805, zgc:112332 (129822980), 129822996, si:dkey-73n8.3 (129823317), crdh (129831180), crdhl (129856940), 129859271, si:ch211-107o10.3 (129862440); retinol dehydrogenase 13: 129855935.
  7,8-Dihydrobiopterin => Tetrahydrobiopterin. Tetrahydrobiopterin + NADP+ <=> 7,8-Dihydrobiopterin + NADPH + H+ (R11765, EC 1.5.1.3). Catalysed by dihydrofolate reductase: 129866856.
  THF-polyglutamate <=> THF-polyglutamate. ATP + THF-polyglutamate(n) + L-Glutamate <=> ADP + Orthophosphate + THF-polyglutamate(n+1) (R04241, EC 6.3.2.17). Catalysed by folylpolyglutamate synthase: 129818935, 129826117.
  THF-polyglutamate => Tetrahydrofolate. THF-polyglutamate + (n-1) H2O <=> Tetrahydrofolate + (n-1) L-Glutamate (R04242, EC 3.4.19.9). Catalysed by gamma-glutamyl hydrolase: 129823095, zgc:171566 (129842245), 129859160.

Modules complete in this genome:
  Ubiquinone biosynthesis, eukaryotes, 4-hydroxybenzoate + polyprenyl-PP => ubiquinone (M00128)
  Adenine ribonucleotide biosynthesis, IMP => ADP,ATP (M00049)
  Pyrimidine ribonucleotide biosynthesis, UMP => UDP/UTP,CDP/CTP (M00052)
  C1-unit interconversion, eukaryotes (M00141)
  Coenzyme A biosynthesis, pantothenate => CoA (M00120)
  Heme biosynthesis, animals and fungi, glycine => heme (M00868)
  Tetrahydrobiopterin biosynthesis, GTP => BH4 (M00842)
  Lipoic acid biosynthesis, eukaryotes, octanoyl-ACP => dihydrolipoyl-H (M00882)
  Lipoic acid biosynthesis, animals and bacteria, octanoyl-ACP => dihydrolipoyl-H => dihydrolipoyl-E2 (M00883)
  Molybdenum cofactor biosynthesis, GTP => molybdenum cofactor (M00880)
  NAD biosynthesis, tryptophan => quinolinate => NAD (M00912)
